# Degradation of aromatic compounds - Chlorella variabilis
KEGG pathway cvr01220
Organism: Chlorella variabilis (Eukaryotes > Plants > Green algae > Trebouxiophyceae)
Projected from a reference pathway through KEGG orthologs, so not all of it need apply to this organism.
Class: Pathway map

Reactions:
* 6-Hydroxyhexanoic acid => Adipate semialdehyde. 6-Hydroxyhexanoic acid + NADP+ <=> Adipate semialdehyde + NADPH + H+ (R05231, EC 1.1.1.2). Catalysed by alcohol dehydrogenase (NADP+): CHLNCDRAFT_138560, CHLNCDRAFT_138982, CHLNCDRAFT_142101, CHLNCDRAFT_32425.
* 1-Hydroxymethylnaphthalene => 1-Naphthaldehyde. 1-Hydroxymethylnaphthalene + NAD+ <=> 1-Naphthaldehyde + NADH + H+ (R06917, EC 1.1.1.1). Catalysed by S-(hydroxymethyl)glutathione dehydrogenase / alcohol dehydrogenase: CHLNCDRAFT_133453.
* (2-Naphthyl)methanol => 2-Naphthaldehyde. (2-Naphthyl)methanol + NAD+ <=> 2-Naphthaldehyde + NADH + H+ (R06927, EC 1.1.1.1). Catalysed by S-(hydroxymethyl)glutathione dehydrogenase / alcohol dehydrogenase: CHLNCDRAFT_133453.
